One subsystem of AGORA2 Klebsiella pneumoniae UHKPC22, a genome-scale metabolic model of Klebsiella pneumoniae UHKPC22, version 2.01: 6 reactions and 16 genes.
Reactions are grouped by the subsystem they have in other AGORA2 strains.

- D-Glucose 1-phosphate + GTP + H+ → GDP-glucose + Diphosphate in the cytoplasm. GTP:alpha-D-glucose-1-phosphate guanylyltransferase, encoded by HK38_RS11720 or WP_002898180.1.
- CDP-3,6-dideoxy-D-glucose ⇌ CDP-3,6-dideoxy-D-mannose in the cytoplasm. CDP-3,6-dideoxy-D-glucose 2-epimerase, encoded by HK38_RS21565.
- ADP + D-Glucose 1-phosphate + H+ ⇌ ADP alpha-D-glucoside(2-) + phosphate in the cytoplasm. ADP:glucose-1-phosphate adenylyltransferase, encoded by WP_002915159.1.
- dTTP + D-Glucose 1-phosphate + H+ → dTDP-glucose(2-) + Diphosphate in the cytoplasm. Glucose-1-Phosphate Thymidylyltransferase (EC 2.7.7.24), encoded by HK38_RS21550 or WP_004152486.1 or HK38_RS14360 or WP_002883307.1. MetaNetX MNXR69063.
- dTDP-glucose(2-) → dTDP-4-dehydro-6-deoxy-alpha-D-glucose(2-) + H2O in the cytoplasm. DTDPglucose 4, 6-Dehydratase (EC 4.2.1.46), encoded by HK38_RS21555 or HK38_RS14395 or WP_004152487.1 or HK38_RS14355 or WP_002883303.1 or HK38_RS14380. MetaNetX MNXR5009.
- ATP + alpha-D-Ribose 5-phosphate ⇌ ADP + H+ + D-Ribose 1,5-bisphosphate in the cytoplasm. ATP:D-ribose-5-phosphate 1-phosphotransferase, encoded by WP_002910100.1 or HK38_RS13170.

Subsystem: Nucleotide sugar metabolism